A KEGG organism pathway
Organism: Pyrobaculum oguniense (Prokaryotes > Archaea > Thermoproteota > Pyrobaculum)
Derived from the reference map by orthology, which does not show that the pathway is active here.

[Reaction sequence 1]
1. Pyruvate => (S)-2-Acetolactate. (S)-2-Acetolactate + CO2 <=> 2 Pyruvate (R00226, EC 2.2.1.6). Catalysed by acetolactate synthase I/II/III large subunit: Pogu_0410, Pogu_2595; acetolactate synthase II small subunit: Pogu_0411.
2. (S)-2-Acetolactate <=> 3-Hydroxy-3-methyl-2-oxobutanoic acid (R05071, EC 1.1.1.86). Catalysed by ketol-acid reductoisomerase: Pogu_0412.
3. 3-Hydroxy-3-methyl-2-oxobutanoic acid => (R)-2,3-Dihydroxy-3-methylbutanoate. (R)-2,3-Dihydroxy-3-methylbutanoate + NADP+ <=> 3-Hydroxy-3-methyl-2-oxobutanoic acid + NADPH + H+ (R04440, EC 1.1.1.86). Catalysed by ketol-acid reductoisomerase: Pogu_0412.
  Alternative to steps 2-3: (S)-2-Acetolactate => (R)-2,3-Dihydroxy-3-methylbutanoate. (R)-2,3-Dihydroxy-3-methylbutanoate + NADP+ <=> (S)-2-Acetolactate + NADPH + H+ (R04439, EC 1.1.1.86). Catalysed by ketol-acid reductoisomerase: Pogu_0412.
4. (R)-2,3-Dihydroxy-3-methylbutanoate => 3-Methyl-2-oxobutanoic acid. (R)-2,3-Dihydroxy-3-methylbutanoate <=> 3-Methyl-2-oxobutanoic acid + H2O (R04441, EC 4.2.1.9). Catalysed by dihydroxy-acid dehydratase: Pogu_2593.
5. 3-Methyl-2-oxobutanoic acid <=> L-Valine. L-Valine + 2-Oxoglutarate <=> 3-Methyl-2-oxobutanoic acid + L-Glutamate (R01214, EC 2.6.1.42). Catalysed by branched-chain amino acid aminotransferase: Pogu_0413.
6. New starting compound: 2-Oxobutanoate => (S)-2-Aceto-2-hydroxybutanoate. Pyruvate + 2-Oxobutanoate <=> (S)-2-Aceto-2-hydroxybutanoate + CO2 (R08648, EC 2.2.1.6). Catalysed by acetolactate synthase I/II/III large subunit: Pogu_0410, Pogu_2595; acetolactate synthase II small subunit: Pogu_0411.
7. (S)-2-Aceto-2-hydroxybutanoate <=> (R)-3-Hydroxy-3-methyl-2-oxopentanoate (R05069, EC 1.1.1.86). Catalysed by ketol-acid reductoisomerase: Pogu_0412.
8. (R)-3-Hydroxy-3-methyl-2-oxopentanoate => (R)-2,3-Dihydroxy-3-methylpentanoate. (R)-2,3-Dihydroxy-3-methylpentanoate + NADP+ <=> (R)-3-Hydroxy-3-methyl-2-oxopentanoate + NADPH + H+ (R05068, EC 1.1.1.86). Catalysed by ketol-acid reductoisomerase: Pogu_0412.
9. (R)-2,3-Dihydroxy-3-methylpentanoate => (S)-3-Methyl-2-oxopentanoic acid. (R)-2,3-Dihydroxy-3-methylpentanoate <=> (S)-3-Methyl-2-oxopentanoic acid + H2O (R05070, EC 4.2.1.9). Catalysed by dihydroxy-acid dehydratase: Pogu_2593.
10. (S)-3-Methyl-2-oxopentanoic acid <=> L-Isoleucine. L-Isoleucine + 2-Oxoglutarate <=> (S)-3-Methyl-2-oxopentanoic acid + L-Glutamate (R02199, EC 2.6.1.42). Catalysed by branched-chain amino acid aminotransferase: Pogu_0413.

[Reaction sequence 2]
1. Oxaloacetate + Acetyl-CoA => Citrate. Citrate + CoA <=> Acetyl-CoA + H2O + Oxaloacetate (R00351, EC 2.3.3.1, 2.3.3.5). Catalysed by citrate synthase: Pogu_1250, Pogu_2629.
2. Citrate => Isocitrate. Citrate <=> cis-Aconitate + H2O (R01325, EC 4.2.1.3). Catalysed by aconitate hydratase: Pogu_1732. Then: Isocitrate <=> cis-Aconitate + H2O (R01900, EC 4.2.1.3). Catalysed by aconitate hydratase: Pogu_1732. Alternatively: Citrate <=> Isocitrate (R01324, EC 4.2.1.3). Catalysed by aconitate hydratase: Pogu_1732.
3. Isocitrate => 2-Oxoglutarate. Isocitrate + NADP+ <=> Oxalosuccinate + NADPH + H+ (R01899, EC 1.1.1.42). Catalysed by isocitrate dehydrogenase: Pogu_0288. Then: Oxalosuccinate <=> 2-Oxoglutarate + CO2 (R00268, EC 1.1.1.42). Catalysed by isocitrate dehydrogenase: Pogu_0288. Alternatively: Isocitrate + NADP+ <=> 2-Oxoglutarate + CO2 + NADPH + H+ (R00267, EC 1.1.1.42). Catalysed by isocitrate dehydrogenase: Pogu_0288.

[Reaction sequence 3]
1. L-2-Aminoadipate => LysW-gamma-L-alpha-aminoadipate. L-2-Aminoadipate + alpha-Aminoadipate carrier protein LysW + ATP <=> LysW-gamma-L-alpha-aminoadipate + ADP + Orthophosphate (R09775, EC 6.3.2.43). Catalysed by [lysine-biosynthesis-protein LysW]---L-2-aminoadipate ligase: Pogu_2164.
2. LysW-gamma-L-alpha-aminoadipate => LysW-gamma-L-alpha-aminoadipyl 6-phosphate. LysW-gamma-L-alpha-aminoadipate + ATP <=> LysW-gamma-L-alpha-aminoadipyl 6-phosphate + ADP (R09776, EC 2.7.2.17). Catalysed by [amino group carrier protein]-L-2-aminoadipate/L-glutamate 6-kinase: Pogu_1379.
3. LysW-gamma-L-alpha-aminoadipyl 6-phosphate => LysW-gamma-L-alpha-aminoadipate 6-semialdehyde. LysW-gamma-L-alpha-aminoadipyl 6-phosphate + NADPH + H+ <=> LysW-gamma-L-alpha-aminoadipate 6-semialdehyde + NADP+ + Orthophosphate (R09777, EC 1.2.1.103). Catalysed by [amino group carrier protein]-6-phospho-L-2-aminoadipate/5-phospho-L-glutamate reductase: Pogu_1380.
4. LysW-gamma-L-alpha-aminoadipate 6-semialdehyde => LysW-gamma-L-lysine. LysW-gamma-L-alpha-aminoadipate 6-semialdehyde + L-Glutamate <=> LysW-gamma-L-lysine + 2-Oxoglutarate (R09778, EC 2.6.1.118). Catalysed by [amino-group carrier protein]-gamma-(L-lysyl/L-ornithyl)-L-glutamate aminotransferase: Pogu_0801.
5. LysW-gamma-L-lysine => L-Lysine. LysW-gamma-L-lysine + H2O <=> L-Lysine + alpha-Aminoadipate carrier protein LysW (R09779, EC 3.5.1.130). Catalysed by [amino group carrier protein]-lysine/ornithine hydrolase: Pogu_1471.

[Reaction sequence 4]
1. 3-Methyl-2-oxobutanoic acid + Acetyl-CoA => alpha-Isopropylmalate. alpha-Isopropylmalate + CoA <=> Acetyl-CoA + 3-Methyl-2-oxobutanoic acid + H2O (R01213, EC 2.3.3.13). Catalysed by 2-isopropylmalate synthase: Pogu_0027, Pogu_0061, Pogu_0065.
2. alpha-Isopropylmalate => (2R,3S)-3-Isopropylmalate. alpha-Isopropylmalate <=> 2-Isopropylmaleate + H2O (R03968, EC 4.2.1.33). Catalysed by 3-isopropylmalate/(R)-2-methylmalate dehydratase large subunit: Pogu_0067; 3-isopropylmalate/(R)-2-methylmalate dehydratase small subunit: Pogu_0062. Then: (2R,3S)-3-Isopropylmalate <=> 2-Isopropylmaleate + H2O (R04001, EC 4.2.1.33). Catalysed by 3-isopropylmalate/(R)-2-methylmalate dehydratase large subunit: Pogu_0067; 3-isopropylmalate/(R)-2-methylmalate dehydratase small subunit: Pogu_0062.
3. (2R,3S)-3-Isopropylmalate => 4-Methyl-2-oxopentanoate. (2R,3S)-3-Isopropylmalate + NAD+ <=> (2S)-2-Isopropyl-3-oxosuccinate + NADH + H+ (R04426, EC 1.1.1.85). Catalysed by 3-isopropylmalate dehydrogenase: Pogu_0060. Then: 4-Methyl-2-oxopentanoate + CO2 <=> (2S)-2-Isopropyl-3-oxosuccinate (R01652). Non-enzymatic.

[Reaction sequence 5 (genes listed for only part of it)]
1. L-Glutamate => LysW-L-glutamate. Reaction R10929. No gene is listed for this step.
2. LysW-L-glutamate => LysW-L-glutamyl 5-phosphate. LysW-L-glutamate + ATP <=> LysW-L-glutamyl 5-phosphate + ADP (R10930, EC 2.7.2.19). Catalysed by [amino group carrier protein]-L-2-aminoadipate/L-glutamate 6-kinase: Pogu_1379.
3. LysW-L-glutamyl 5-phosphate => LysW-L-glutamate 5-semialdehyde. LysW-L-glutamyl 5-phosphate + NADPH + H+ <=> LysW-L-glutamate 5-semialdehyde + NADP+ + Orthophosphate (R10931, EC 1.2.1.106). Catalysed by [amino group carrier protein]-6-phospho-L-2-aminoadipate/5-phospho-L-glutamate reductase: Pogu_1380.
4. LysW-L-glutamate 5-semialdehyde => LysW-L-ornithine. LysW-L-glutamate 5-semialdehyde + L-Glutamate <=> LysW-L-ornithine + 2-Oxoglutarate (R10932, EC 2.6.1.-). Catalysed by [amino-group carrier protein]-gamma-(L-lysyl/L-ornithyl)-L-glutamate aminotransferase: Pogu_0801.
5. LysW-L-ornithine => L-Ornithine. LysW-L-ornithine + H2O <=> L-Ornithine + alpha-Aminoadipate carrier protein LysW (R10933, EC 3.5.1.132). Catalysed by [amino group carrier protein]-lysine/ornithine hydrolase: Pogu_1471.

[Reaction sequence 6 (genes listed for only part of it)]
1. Pyruvate => (R)-2-Methylmalate. Reaction R07399. No gene is listed for this step.
2. (R)-2-Methylmalate => 2-Methylmaleate. (R)-2-Methylmalate <=> 2-Methylmaleate + H2O (R03896, EC 4.2.1.35). Catalysed by 3-isopropylmalate/(R)-2-methylmalate dehydratase large subunit: Pogu_0067; 3-isopropylmalate/(R)-2-methylmalate dehydratase small subunit: Pogu_0062.
3. 2-Methylmaleate => D-erythro-3-Methylmalate. 2-Methylmaleate + H2O <=> D-erythro-3-Methylmalate (R03898, EC 4.2.1.35). Catalysed by 3-isopropylmalate/(R)-2-methylmalate dehydratase large subunit: Pogu_0067; 3-isopropylmalate/(R)-2-methylmalate dehydratase small subunit: Pogu_0062.
4. D-erythro-3-Methylmalate => 2-Oxobutanoate. 2-Oxobutanoate + CO2 + NADH + H+ <=> D-erythro-3-Methylmalate + NAD+ (R00994, EC 1.1.1.85). Catalysed by 3-isopropylmalate dehydrogenase: Pogu_0060.

[Further reactions]
  L-Aspartate => 4-Phospho-L-aspartate. ATP + L-Aspartate <=> ADP + 4-Phospho-L-aspartate (R00480, EC 2.7.2.4). Catalysed by aspartate kinase: Pogu_1395.
  4-Phospho-L-aspartate => L-Aspartate 4-semialdehyde. L-Aspartate 4-semialdehyde + Orthophosphate + NADP+ <=> 4-Phospho-L-aspartate + NADPH + H+ (R02291, EC 1.2.1.11). Catalysed by aspartate-semialdehyde dehydrogenase: Pogu_1396.
  Links 2-Oxoglutarate + L-Phenylalanine and L-Glutamate + Phenylpyruvate. L-Phenylalanine + 2-Oxoglutarate <=> Phenylpyruvate + L-Glutamate (R00694, EC 2.6.1.1). Catalysed by aspartate aminotransferase: Pogu_0084, Pogu_0222.
  Links 2-Oxoglutarate + L-Tyrosine and L-Glutamate + 3-(4-Hydroxyphenyl)pyruvate. L-Tyrosine + 2-Oxoglutarate <=> 3-(4-Hydroxyphenyl)pyruvate + L-Glutamate (R00734, EC 2.6.1.1). Catalysed by aspartate aminotransferase: Pogu_0084, Pogu_0222.
  2-Oxoglutarate => Succinyl-CoA. 2 Reduced ferredoxin + Succinyl-CoA + CO2 + 2 H+ <=> 2 Oxidized ferredoxin + 2-Oxoglutarate + CoA (R01197, EC 1.2.7.11, 1.2.7.3). Catalysed by 2-oxoglutarate/2-oxoacid ferredoxin oxidoreductase subunit alpha: Pogu_0972, Pogu_2345; 2-oxoglutarate/2-oxoacid ferredoxin oxidoreductase subunit beta: Pogu_0973, Pogu_2346.
  2-Oxoglutarate => Succinyl-CoA. 2-Oxoglutarate + CoA + NAD+ <=> Succinyl-CoA + CO2 + NADH + H+ (R08549, EC 1.2.1.105). Catalysed by dihydrolipoyl dehydrogenase: Pogu_1069.
  2-Oxoadipate => Glutaryl-CoA. 2-Oxoadipate + CoA + NAD+ <=> Glutaryl-CoA + CO2 + NADH + H+ (R01933, EC 1.2.1.-). Catalysed by dihydrolipoyl dehydrogenase: Pogu_1069.
  2-Oxoadipate <=> L-2-Aminoadipate. L-2-Aminoadipate + 2-Oxoglutarate <=> 2-Oxoadipate + L-Glutamate (R01939, EC 2.6.1.39). Catalysed by 2-aminoadipate transaminase: Pogu_0682, Pogu_2337.
  Pyruvate => Acetyl-CoA. Pyruvate + CoA + NAD+ <=> Acetyl-CoA + CO2 + NADH + H+ (R00209, EC 1.2.1.104). Catalysed by pyruvate dehydrogenase E1 component subunit alpha: Pogu_1066; pyruvate dehydrogenase E1 component subunit beta: Pogu_1067; dihydrolipoyl dehydrogenase: Pogu_1069; pyruvate dehydrogenase E2 component (dihydrolipoyllysine-residue acetyltransferase): Pogu_1068.
  Pyruvate => Acetyl-CoA. 2 Reduced ferredoxin + Acetyl-CoA + CO2 + 2 H+ <=> 2 Oxidized ferredoxin + Pyruvate + CoA (R01196, EC 1.2.7.1, 1.2.7.11). Catalysed by pyruvate ferredoxin oxidoreductase alpha subunit: Pogu_0428, Pogu_2285; pyruvate ferredoxin oxidoreductase beta subunit: Pogu_0429, Pogu_2284; pyruvate ferredoxin oxidoreductase delta subunit: Pogu_0427, Pogu_2286; pyruvate ferredoxin oxidoreductase gamma subunit: Pogu_0426, Pogu_2287; 2-oxoglutarate/2-oxoacid ferredoxin oxidoreductase subunit alpha: Pogu_0972, Pogu_2345; 2-oxoglutarate/2-oxoacid ferredoxin oxidoreductase subunit beta: Pogu_0973, Pogu_2346.
  3-Methyl-2-oxobutanoic acid => 2-Methylpropanoyl-CoA. 3-Methyl-2-oxobutanoic acid + CoA + NAD+ <=> 2-Methylpropanoyl-CoA + CO2 + NADH + H+ (R01210, EC 1.2.1.25). Catalysed by dihydrolipoyl dehydrogenase: Pogu_1069.
  2-Oxobutanoate => Propanoyl-CoA. 2 Oxidized ferredoxin + 2-Oxobutanoate + CoA <=> 2 Reduced ferredoxin + Propanoyl-CoA + CO2 + 2 H+ (R01199, EC 1.2.7.1). Catalysed by pyruvate ferredoxin oxidoreductase alpha subunit: Pogu_0428, Pogu_2285; pyruvate ferredoxin oxidoreductase beta subunit: Pogu_0429, Pogu_2284; pyruvate ferredoxin oxidoreductase delta subunit: Pogu_0427, Pogu_2286; pyruvate ferredoxin oxidoreductase gamma subunit: Pogu_0426, Pogu_2287.
  2-Oxobutanoate <=> (S)-2-Aminobutanoate. (S)-2-Aminobutanoate + 2-Oxoglutarate <=> 2-Oxobutanoate + L-Glutamate (R10991, EC 2.6.1.42). Catalysed by branched-chain amino acid aminotransferase: Pogu_0413.
  (S)-3-Methyl-2-oxopentanoic acid => (S)-2-Methylbutanoyl-CoA. (S)-3-Methyl-2-oxopentanoic acid + CoA + NAD+ <=> (S)-2-Methylbutanoyl-CoA + CO2 + NADH + H+ (R03171, EC 1.2.1.25). Catalysed by dihydrolipoyl dehydrogenase: Pogu_1069.
  Oxaloacetate <=> L-Aspartate. L-Aspartate + 2-Oxoglutarate <=> Oxaloacetate + L-Glutamate (R00355, EC 2.6.1.1). Catalysed by aspartate aminotransferase: Pogu_0084, Pogu_0222.
  alpha-Isopropylmalate => (2R,3S)-3-Isopropylmalate. (2R,3S)-3-Isopropylmalate <=> alpha-Isopropylmalate (R10170, EC 4.2.1.33). Catalysed by 3-isopropylmalate/(R)-2-methylmalate dehydratase large subunit: Pogu_0067; 3-isopropylmalate/(R)-2-methylmalate dehydratase small subunit: Pogu_0062.
  (2R,3S)-3-Isopropylmalate => 4-Methyl-2-oxopentanoate. (2R,3S)-3-Isopropylmalate + NAD+ <=> 4-Methyl-2-oxopentanoate + CO2 + NADH + H+ (R10052, EC 1.1.1.85). Catalysed by 3-isopropylmalate dehydrogenase: Pogu_0060.
  4-Methyl-2-oxopentanoate <=> L-Leucine. L-Leucine + 2-Oxoglutarate <=> 4-Methyl-2-oxopentanoate + L-Glutamate (R01090, EC 2.6.1.42). Catalysed by branched-chain amino acid aminotransferase: Pogu_0413.
  4-Methyl-2-oxopentanoate => 3-Methylbutanoyl-CoA. 4-Methyl-2-oxopentanoate + CoA + NAD+ <=> 3-Methylbutanoyl-CoA + CO2 + NADH + H+ (R01651, EC 1.2.1.25). Catalysed by dihydrolipoyl dehydrogenase: Pogu_1069.
  L-Alanine <=> Pyruvate. L-Alanine + Glyoxylate <=> Pyruvate + Glycine (R00369, EC 2.6.1.44, 2.6.1.-). Catalysed by alanine-glyoxylate transaminase / serine-glyoxylate transaminase / serine-pyruvate transaminase: Pogu_0260; 2-aminoadipate transaminase: Pogu_0682, Pogu_2337.
  2-(2'-Methylthio)ethylmalic acid <=> 3-(2'-Methylthio)ethylmalic acid (R08620, EC 4.2.1.170). Catalysed by 3-isopropylmalate/(R)-2-methylmalate dehydratase large subunit: Pogu_0067.
  Links 2-Oxo-5-methylthiopentanoic acid and Homomethionine. 2-Oxo-5-methylthiopentanoic acid + L-Amino acid <=> Homomethionine + 2-Oxo acid (R08622, EC 2.6.1.-). Catalysed by branched-chain amino acid aminotransferase: Pogu_0413.
  2-(3'-Methylthio)propylmalic acid <=> 3-(3'-Methylthio)propylmalic acid (R08624, EC 4.2.1.170). Catalysed by 3-isopropylmalate/(R)-2-methylmalate dehydratase large subunit: Pogu_0067.
  Links 2-Oxo-6-methylthiohexanoic acid and Dihomomethionine. 2-Oxo-6-methylthiohexanoic acid + L-Amino acid <=> Dihomomethionine + 2-Oxo acid (R08626, EC 2.6.1.-). Catalysed by branched-chain amino acid aminotransferase: Pogu_0413.
  2-(4'-Methylthio)butylmalic acid <=> 3-(4'-Methylthio)butylmalic acid (R08628, EC 4.2.1.170). Catalysed by 3-isopropylmalate/(R)-2-methylmalate dehydratase large subunit: Pogu_0067.
  2-(5'-Methylthio)pentylmalic acid <=> 3-(5'-Methylthio)pentylmalic acid (R08634, EC 4.2.1.170). Catalysed by 3-isopropylmalate/(R)-2-methylmalate dehydratase large subunit: Pogu_0067.
  2-(6'-Methylthio)hexylmalic acid <=> 3-(6'-Methylthio)hexylmalic acid (R08641, EC 4.2.1.170). Catalysed by 3-isopropylmalate/(R)-2-methylmalate dehydratase large subunit: Pogu_0067.
  2-(7'-Methylthio)heptylmalic acid <=> 3-(7'-Methylthio)heptylmalic acid (R08645, EC 4.2.1.170). Catalysed by 3-isopropylmalate/(R)-2-methylmalate dehydratase large subunit: Pogu_0067.

The pathway described above: 2-Oxocarboxylic acid metabolism - Pyrobaculum oguniense
KEGG pathway pog01210
Class: Pathway map

[Modules complete in this genome]
  Valine/isoleucine biosynthesis, pyruvate => valine / 2-oxobutanoate => isoleucine (M00019)
  Lysine biosynthesis, mediated by LysW, 2-aminoadipate => lysine (M00031)
  Citrate cycle, first carbon oxidation, oxaloacetate => 2-oxoglutarate (M00010)
  Citrate cycle, second carbon oxidation, 2-oxoglutarate => oxaloacetate (M00011)
  Leucine biosynthesis, 2-oxoisovalerate => 2-oxoisocaproate (M00432)
  Pyruvate oxidation, pyruvate => acetyl-CoA (M00307)
